One subsystem of Lactobacillus rhamnosus strain 870_LRHA (Tjmoutinho/Lactobacillus), a genome-scale metabolic model of Lacticaseibacillus rhamnosus: 10 reactions and 20 genes.
The model file names no subsystems; reactions are grouped by the subsystem or pathway that their identifiers have in BiGG, VMH, KEGG or MetaCyc, so a group may be only a fragment of its pathway.

1. (R)-Lactate:ferricytochrome-c 2-oxidoreductase, EC 1.1.2.4
   2 Cytochrome c3+ + D-Lactate <-> Pyruvate + 2 H+ + 2 Cytochrome c2+  (cytosol)
   Genes: 47715__SBML_DOTlSBML_DOT__peg_._1081 or 47715__SBML_DOTlSBML_DOT__peg_._2745 or 47715__SBML_DOTlSBML_DOT__peg_._621

2. Pyruvate:oxygen 2-oxidoreductase (phosphorylating), EC 1.2.3.3
   O2 + Phosphate + Pyruvate + H+ -> CO2 + H2O2 + Acetylphosphate  (cytosol)
   Genes: 47715__SBML_DOTlSBML_DOT__peg_._2854 or 47715__SBML_DOTlSBML_DOT__peg_._446

3. (R)-Lactate:NAD+ oxidoreductase, EC 1.1.1.28
   NAD + D-Lactate <-> NADH + Pyruvate + H+  (cytosol)
   Genes: (47715__SBML_DOTlSBML_DOT__peg_._1081 or 47715__SBML_DOTlSBML_DOT__peg_._2745 or 47715__SBML_DOTlSBML_DOT__peg_._621) or (47715__SBML_DOTlSBML_DOT__peg_._1081 or 47715__SBML_DOTlSBML_DOT__peg_._2745 or 47715__SBML_DOTlSBML_DOT__peg_._621)

4. (S)-Lactate:ferricytochrome-c 2-oxidoreductase, EC 1.1.2.3
   2 Cytochrome c3+ + L-Lactate <-> Pyruvate + 2 H+ + 2 Cytochrome c2+  (cytosol)
   Genes: 47715__SBML_DOTlSBML_DOT__peg_._1735 or 47715__SBML_DOTlSBML_DOT__peg_._1929 or 47715__SBML_DOTlSBML_DOT__peg_._2310 or 47715__SBML_DOTlSBML_DOT__peg_._2821

5. ATP:pyruvate,phosphate phosphotransferase, EC 2.7.9.1
   ATP + Phosphate + Pyruvate <-> PPi + AMP + Phosphoenolpyruvate + 2 H+  (cytosol)
   Genes: 47715__SBML_DOTlSBML_DOT__peg_._721

6. Acetyl-CoA:formate C-acetyltransferase, EC 2.3.1.54
   Acetyl-CoA + Formate <-> CoA + Pyruvate  (cytosol)
   Genes: 47715__SBML_DOTlSBML_DOT__peg_._1566 or 47715__SBML_DOTlSBML_DOT__peg_._1567

7. oxaloacetate carboxy-lyase (pyruvate-forming), EC 1.1.1.38, 1.1.1.40, 4.1.1.112
   Oxaloacetate + H+ -> CO2 + Pyruvate  (cytosol)
   Genes: 47715__SBML_DOTlSBML_DOT__peg_._2114 or 47715__SBML_DOTlSBML_DOT__peg_._2106 or 47715__SBML_DOTlSBML_DOT__peg_._2107 or 47715__SBML_DOTlSBML_DOT__peg_._1590

8. (S)-malate:NAD+ oxidoreductase (decarboxylating), EC 1.1.1.38, 1.1.1.39
   NAD + L-Malate -> NADH + CO2 + Pyruvate  (cytosol)
   Genes: 47715__SBML_DOTlSBML_DOT__peg_._1020

9. (S)-Malate:NADP+ oxidoreductase(oxaloacetate-decarboxylating), EC 1.1.1.40
   NADP + L-Malate -> NADPH + CO2 + Pyruvate  (cytosol)
   Genes: 47715__SBML_DOTlSBML_DOT__peg_._2205

10. (S)-lactate acetaldehyde-lyase (formate-forming), EC 4.1.2.36
   L-Lactate <-> Formate + Acetaldehyde  (cytosol)
   Genes: 47715__SBML_DOTlSBML_DOT__peg_._2178 or 47715__SBML_DOTlSBML_DOT__peg_._745

Subsystem: Pyruvate metabolism